One subsystem of MAGs_co_5657 (ParkinsonLab/ChickenGIT_modeling), a genome-scale metabolic model of an organism or community that the file does not name: 33 reactions.

1. Butanoate:CoA ligase (AMP-forming), EC 6.2.1.3
   ATP + CoA + Butyrate → H+ + AMP + PPi + Butyryl-CoA  (cytosol)

2. Palmitate:CoA ligase (AMP-forming), EC 6.2.1.3
   ATP + CoA + Palmitate → H+ + AMP + PPi + Palmitoyl-CoA  (cytosol)

3. FACOAL140(ISO), EC 6.2.1.3
   ATP + CoA + fa1 → AMP + PPi + fa1coa  (cytosol)

4. FACOAL150(anteiso), EC 6.2.1.3
   ATP + CoA + fa4 → AMP + PPi + fa4coa  (cytosol)

5. FACOAL150(ISO), EC 6.2.1.3
   ATP + CoA + fa3 → AMP + PPi + fa3coa  (cytosol)

6. FACOAL160(ISO), EC 6.2.1.3
   ATP + CoA + fa6 → AMP + PPi + fa6coa  (cytosol)

7. FACOAL170(anteiso), EC 6.2.1.3
   ATP + CoA + fa12 → AMP + PPi + fa12coa  (cytosol)

8. FACOAL170(ISO), EC 6.2.1.3
   ATP + CoA + fa11 → AMP + PPi + fa11coa  (cytosol)

9. acyl-coenzyme A ligase, EC 6.2.1.3
   ATP + CoA + Myristic acid → H+ + AMP + PPi + Myristoyl-CoA  (cytosol)

10. fatty-acid-CoA ligase (decanoate transport via vectoral Co-A coupling), EC 6.2.1.3
   ATP [cytosol] + CoA [cytosol] + H+ [extracellular space] + Decanoate [extracellular space] → 2 H+ [cytosol] + AMP [cytosol] + PPi [cytosol] + Decanoyl-CoA [cytosol]

11. fatty-acid-CoA ligase (dodecanoate transport via vectoral Co-A coupling), EC 6.2.1.3
   ATP [cytosol] + CoA [cytosol] + H+ [extracellular space] + ddca [extracellular space] → 2 H+ [cytosol] + AMP [cytosol] + PPi [cytosol] + Lauroyl-CoA [cytosol]

12. fatty-acid-CoA ligase (tetradecanoate transport via vectoral Co-A coupling), EC 6.2.1.3
   ATP [cytosol] + CoA [cytosol] + H+ [extracellular space] + Myristic acid [extracellular space] → 2 H+ [cytosol] + AMP [cytosol] + PPi [cytosol] + Myristoyl-CoA [cytosol]

13. fatty-acid-CoA ligase (tetradecenoate transport via vectoral Co-A coupling), EC 6.2.1.3
   ATP [cytosol] + CoA [cytosol] + H+ [extracellular space] + tetradecenoate [extracellular space] → H+ [cytosol] + AMP [cytosol] + PPi [cytosol] + Tetradecenoyl-CoA [cytosol]

14. fatty-acid-CoA ligase (hexadecanoate transport via vectoral Co-A coupling), EC 6.2.1.3
   ATP [cytosol] + CoA [cytosol] + H+ [extracellular space] + Palmitate [extracellular space] → 2 H+ [cytosol] + AMP [cytosol] + PPi [cytosol] + Palmitoyl-CoA [cytosol]

15. fatty-acid-CoA ligase (hexadecenoate transport via vectoral Co-A coupling), EC 6.2.1.3
   ATP [cytosol] + CoA [cytosol] + H+ [extracellular space] + hexadecenoate [extracellular space] → H+ [cytosol] + AMP [cytosol] + PPi [cytosol] + Hexadecenoyl-CoA [cytosol]

16. fatty-acid-CoA ligase (octadecanoate transport via vectoral Co-A coupling), EC 6.2.1.3
   ATP [cytosol] + CoA [cytosol] + H+ [extracellular space] + ocdca [extracellular space] → 2 H+ [cytosol] + AMP [cytosol] + PPi [cytosol] + strcoa [cytosol]

17. fatty-acid-CoA ligase (octadecenoate transport via vectoral Co-A coupling), EC 6.2.1.3
   ATP [cytosol] + CoA [cytosol] + H+ [extracellular space] + octadecenoate [extracellular space] → H+ [cytosol] + AMP [cytosol] + PPi [cytosol] + Octadecenoyl-CoA [cytosol]

18. fatty-acid-CoA ligase (hexanoate transport via vectoral Co-A coupling), EC 6.2.1.3
   ATP [cytosol] + CoA [cytosol] + H+ [extracellular space] + Hexanoate [extracellular space] → 2 H+ [cytosol] + AMP [cytosol] + PPi [cytosol] + Hexanoyl-CoA [cytosol]

19. fatty-acid-CoA ligase (octanoate transport via vectoral Co-A coupling), EC 6.2.1.3
   ATP [cytosol] + CoA [cytosol] + H+ [extracellular space] + octanoate [extracellular space] → 2 H+ [cytosol] + AMP [cytosol] + PPi [cytosol] + Octanoyl-CoA [cytosol]

20. octanoyl-CoA ligase, EC 6.2.1.3
   ATP + CoA + octanoate → H+ + AMP + PPi + Octanoyl-CoA  (cytosol)

21. fatty-acid--CoA ligase (octadecynoate), EC 6.2.1.3
   ATP + CoA + octadecynoate → AMP + PPi + Octadecynoyl-CoA  (cytosol)

22. acyl-coenzyme A ligase, EC 6.2.1.3
   ATP + CoA + ocdca → H+ + AMP + PPi + strcoa  (cytosol)

23. acyl-coenzyme A ligase, EC 6.2.1.3
   ATP + CoA + ddca → H+ + AMP + PPi + Lauroyl-CoA  (cytosol)

24. fatty-acid--CoA ligase (decanoate), peroxisomal, EC 6.2.1.3
   ATP + CoA + Decanoate → H+ + AMP + PPi + Decanoyl-CoA  (cytosol)

25. fatty-acid--CoA ligase (Iso-C16:1), EC 6.2.1.3
   ATP + CoA + Fatty acid (Iso-C16:1) ⇌ H+ + AMP + PPi + Iso-C16:1 CoA  (cytosol)

26. fatty-acid--CoA ligase (anteiso-C17:1), EC 6.2.1.3
   ATP + CoA + Fatty acid (Anteiso-C17:1) ⇌ H+ + AMP + PPi + Anteiso-C17:1 CoA  (cytosol)

27. fatty-acid--CoA ligase (Iso-C17:1), EC 6.2.1.3
   ATP + CoA + Fatty acid (Iso-C17:1) ⇌ H+ + AMP + PPi + Iso-C17:1 CoA  (cytosol)

28. fatty-acid--CoA ligase (Iso-C14:0), EC 6.2.1.3
   ATP + CoA + fa1 → AMP + PPi + Iso-C14:0 CoA  (cytosol)

29. fatty-acid--CoA ligase (anteiso-C15:0), EC 6.2.1.3
   ATP + CoA + fa4 → AMP + PPi + Anteiso-C15:0 CoA  (cytosol)

30. fatty-acid--CoA ligase (Iso-C15:0), EC 6.2.1.3
   ATP + CoA + fa3 → AMP + PPi + Iso-C15:0 CoA  (cytosol)

31. fatty-acid--CoA ligase (Iso-C16:0), EC 6.2.1.3
   ATP + CoA + fa6 → AMP + PPi + Iso-C16:0 CoA  (cytosol)

32. fatty-acid--CoA ligase (Iso-C17:0), EC 6.2.1.3
   ATP + CoA + fa11 → AMP + PPi + Iso-C17:0 CoA  (cytosol)

33. acyl coa transferase (c18:1(c9)), EC 6.2.1.3
   ATP + CoA + Oleate → H+ + AMP + PPi + cis-octadec-9-enoyl-coa  (cytosol)

Subsystem: fatty acid salvage